Terpenoid backbone biosynthesis in Homo sapiens
Subsystem of blankName (saracardoso/Metabolic_Models), a genome-scale metabolic model of Homo sapiens. It holds 10 reactions and 8 genes.

- acetoacetyl-CoA + acetyl-CoA + H2O => CoA + H+ + HMG-CoA in the mitochondria. MAR01573 (EC 2.3.3.10), encoded by HMGCS2. PMID 11479731, 11087424, 11108725, 1358203, 7893153.
- farnesyl-PP + 7 isopentenyl-pPP => all-trans-decaprenyl-diphosphate + 7 PPi in the cytosol. MAR06901 (EC 2.5.1.91), encoded by PDSS1 or PDSS2.
- 4-hydroxybenzoate + all-trans-decaprenyl-diphosphate => 3-decaprenyl-4-hydroxybenzoate + PPi in the mitochondria. MAR06903 (EC 2.5.1.39), encoded by COQ2.
- 3-decaprenyl-4-hydroxybenzoate + H+ + NADPH + O2 => 3,4-dihydroxy-5-all-trans-decaprenylbenzoate + H2O + NADP+ in the mitochondria. MAR06904 (EC 1.14.13.-), encoded by COQ6.
- 3,4-dihydroxy-5-all-trans-decaprenylbenzoate + SAM => 3-methoxy-4-hydroxy-5-all-trans-decaprenylbenzoate + H+ + SAH in the mitochondria. MAR06905 (EC 2.1.1.114), encoded by COQ3.
- 3-methoxy-4-hydroxy-5-all-trans-decaprenylbenzoate + H+ => 2-methoxy-6-(all-trans-decaprenyl)phenol + CO2 in the mitochondria. MAR06906 (EC 4.1.1.-), no gene assigned.
- 2-methoxy-6-(all-trans-decaprenyl)phenol + H+ + NADPH + O2 => 2-methoxy-6-all trans-decaprenyl-2-methoxy-1,4-benzoquinol + H2O + NADP+ in the mitochondria. MAR06907 (EC 1.14.13.-), encoded by COQ6.
- 2-methoxy-6-all trans-decaprenyl-2-methoxy-1,4-benzoquinol + SAM => 6-methoxy-3-methyl-2-all-trans-decaprenyl-1,4-benzoquinol + H+ + SAH in the mitochondria. MAR06908 (EC 2.1.1.201), encoded by COQ5.
- 6-methoxy-3-methyl-2-all-trans-decaprenyl-1,4-benzoquinol + H+ + NADPH + O2 => 3-demethylubiquinol-10 + H2O + NADP+ in the mitochondria. MAR06909 (EC 1.14.-.-), encoded by COQ7.
- 3-demethylubiquinol-10 + SAM => H+ + SAH + ubiquinol in the mitochondria. MAR06910 (EC 2.1.1.64), encoded by COQ3.